One subsystem of 1208 (emmaatlls/git_repository_emma), a genome-scale metabolic model of an organism or community that the file does not name: 6 reactions and 1 gene.
The model file names no subsystems; reactions are grouped by the subsystem or pathway that their identifiers have in BiGG, VMH, KEGG or MetaCyc, so a group may be only a fragment of its pathway.

1. D Amino acid dehydrogenase  val D
   FAD + H2O + D Valine + 2 H+ -> 3-Methyl-2-oxobutanoate + FADH2 + Ammonium  (cytosol)
   Genes: GJPKOK_02742

2. D Amino acid dehydrogenase  arg D
   D-Arginine + FAD + H2O -> 2-Oxoarginine + FADH2 + Ammonium  (cytosol)
   Genes: GJPKOK_02742

3. D Amino acid dehydrogenase  D met
   FAD + H2O + D-Methionine -> 2-keto-4-methylthiobutyrate + FADH2 + Ammonium  (cytosol)
   Genes: GJPKOK_02742

4. D Amino acid dehydrogenase  orn D
   FAD + H2O + D-Ornithine -> 5-Amino-2-oxopentanoate + FADH2 + Ammonium  (cytosol)
   Genes: GJPKOK_02742

5. D Amino acid dehydrogenase  pro D
   FAD + D-Proline -> 1-Pyrroline-2-carboxylate + FADH2  (cytosol)
   Genes: GJPKOK_02742

6. Delta1 piperideine 2 carboxylate reductase
   1-Pyrroline-2-carboxylate + 2 H+ + NADPH -> NADP+ + L-Proline  (cytosol)

Subsystem: Alternate Carbon and Nitrogen source, D Amino acids Metabolism